One subsystem of Listeria_monocytogenes_4b_F2365 (opencobra/cobratoolbox), a genome-scale metabolic model of Listeria monocytogenes ATCC 19115: 9 reactions and 8 genes.

- 2 Acetyl-CoA <-> CoA + Acetoacetyl-CoA in the cytosol. acetyl-CoA C-acetyltransferase (EC 2.3.1.9), encoded by 265669.14.peg.1424 or 265669.14.peg.1424.
- chorismate + L-glutamine -> H+ + L-glutamate(1-) + pyruvate + anthranilate in the cytosol. anthranilate synthase (EC 4.1.3.27), encoded by 265669.14.peg.1642 and 265669.14.peg.1643.
- 5-Phospho-alpha-D-ribose 1-diphosphate + anthranilate -> Diphosphate + N-(5-Phospho-D-ribosyl)anthranilate in the cytosol. anthranilate phosphoribosyltransferase (EC 2.4.2.18), encoded by 265669.14.peg.1641.
- N-(5-Phospho-D-ribosyl)anthranilate <-> 1-(2-Carboxyphenylamino)-1-deoxy-D-ribulose 5-phosphate in the cytosol. phosphoribosylanthranilate isomerase (EC 5.3.1.24), encoded by 265669.9.peg.1656.
- H+ + 1-(2-Carboxyphenylamino)-1-deoxy-D-ribulose 5-phosphate -> H2O + CO2 + C-(3-Indolyl)-glycerol 3-phosphate in the cytosol. indole-3-glycerol-phosphate synthase (EC 4.1.1.48), encoded by 265669.14.peg.1640.
- L-serine + C-(3-Indolyl)-glycerol 3-phosphate -> H2O + Glyceraldehyde 3-phosphate + L-tryptophan in the cytosol. tryptophan synthase (indoleglycerol phosphate) (EC 4.2.1.20), encoded by 265669.14.peg.1637 and 265669.14.peg.1638.
- C-(3-Indolyl)-glycerol 3-phosphate <-> Glyceraldehyde 3-phosphate + Indole in the cytosol. (1S,2R)-1-C-(indol-3-yl)glycerol 3-phosphate, encoded by 265669.14.peg.1637 and 265669.14.peg.1638.
- L-serine + Indole <-> H2O + L-tryptophan in the cytosol. Tryptophan synthase (indole), reversible, encoded by 265669.14.peg.1637 and 265669.14.peg.1638.
- chorismate + Ammonium -> H2O + H+ + pyruvate + anthranilate in the cytosol. anthranilate synthase 2 (EC 4.1.3.27), encoded by 265669.14.peg.1642 and 265669.14.peg.1643.

Genes: 265669.14.peg.1424, 265669.14.peg.1641, 265669.14.peg.1642, 265669.14.peg.1643, 265669.14.peg.1640, 265669.9.peg.1656, 265669.14.peg.1637, 265669.14.peg.1638

Subsystem: Tryptophan metabolism